# Cationic antimicrobial peptide (CAMP) resistance - Aeromonas hydrophila J-1
KEGG pathway ahj01503
Organism: Aeromonas hydrophila J-1 (Prokaryotes > Bacteria > other Gammaproteobacteria > Aeromonas)
Genes are placed on KEGG's reference pathway by orthology. The organism may not use every step.
Class: Human Diseases > Drug resistance: antimicrobial

Cationic antimicrobial peptides (CAMPs) play an important role in host defense against microbial infection and are key components of the innate immune response. These are found among all classes of life ranging from prokaryotes to humans. In addition to the natural peptides, thousands of synthetic variants have been produced. CAMPs weaken the integrity of the bacterial inner and outer membranes and subsequently kill bacterial cells. On the other hand, bacteria have developed a number of mechanisms against CAMPs. These resistance mechanisms include decreased affinity to CAMPs by substitution of anionic cell surface constituents with cationic molecules; biosynthesis and crosslinking of cell envelope components; external trapping mechanisms that bind or neutralize the CAMPs by direct secretion of proteins, or the release of CAMPs binding molecules from the host cell surface; membrane efflux pumps; and production of peptidases.

Interactions and regulation (reference wiring, genes placed by orthology)
- Key: -> activation, -| inhibition, => induced expression, =| repressed expression, --- binding, -+- dissociation, ..> indirect effect, -/- lost interaction, ... state change.
- C18G peptide -> V469_15935 [phoQ]
- V469_15935 [phoQ] -> V469_15930 [phoP]
- V469_15930 [phoP] => V469_17830 [arnB]; V469_17835 [arnC]; V469_17840 [arnA]; V469_17845 [arnD]; arnT; V469_17855 [arnE]; V469_17860 [arnF]
- V469_12940 [sapA] --- V469_12945 [sapB]
- V469_22275 [cpxA] -> V469_22270 [cpxR]
- V469_22270 [cpxR] => V469_18480 [amiABC]; V469_03570 [ldtA_B_C_E]/V469_05070 [ldtA_B_C_E]/V469_16200 [ldtA_B_C_E]; V469_00545 [dsbA]; V469_17090 [PPIA]
- V469_12960 [sapD] --- V469_12945 [sapB]
- V469_12965 [sapF] --- V469_12950 [sapC]
- V469_00110 [acrA] group (V469_00110 [acrA], V469_06690 [acrA], V469_06745 [acrA], V469_06985 [acrA], V469_15955 [acrA], V469_16335 [acrA]) --- V469_00105 [acrB] group (V469_00105 [acrB], V469_06695 [acrB], V469_06740 [acrB], V469_06990 [acrB], V469_15960 [acrB], V469_16330 [acrB])
- the complex of V469_00110 [acrA] group + V469_00105 [acrB] group --- tolC/V469_03950 [tolC]
- V469_16815 [lpxA] -> KDO2-lipid A

Genes
- V469_15935: histidine kinase [K07637; EC 2.7.13.3]
- V469_15930: transcriptional regulator [K07660]
- V469_17830: UDP-4-amino-4-deoxy-L-arabinose-oxoglutarate aminotransferase [K07806; EC 2.6.1.87]
- V469_17835: UDP phosphate 4-deoxy-4-formamido-L-arabinose transferase [K10012; EC 2.4.2.53]
- V469_17840: UDP-4-amino-4-deoxy-L-arabinose formyltransferase [K10011; EC 2.1.2.13, 1.1.1.305]
- V469_17845: 4-deoxy-4-formamido-L-arabinose-phospho-UDP deformylase [K13014; EC 3.5.1.-]
- arnT (V469_17850): 4-amino-4-deoxy-L-arabinose transferase [K07264; EC 2.4.2.43]
- V469_17855: 4-amino-4-deoxy-L-arabinose-phospho-UDP flippase [K12962]
- V469_17860: 4-amino-4-deoxy-L-arabinose-phospho-UDP flippase [K12963]
- V469_08440: hydrolase [K03760; EC 2.7.8.43]
- V469_14805: hydrolase [K03760; EC 2.7.8.43]
- V469_12940: peptide ABC transporter substrate-binding protein [K19226]
- V469_12945: peptide ABC transporter permease [K19227]
- V469_12950: peptide ABC transporter permease [K19228]
- V469_12960: peptide ABC transporter ATP-binding protein [K19229]
- V469_12965: peptide ABC transporter ATP-binding protein [K19230]
- V469_22275: histidine kinase [K07640; EC 2.7.13.3]
- V469_22270: transcriptional regulator [K07662]
- V469_18480: N-acetylmuramoyl-L-alanine amidase [K01448; EC 3.5.1.28]
- V469_03570: L,D-transpeptidase [K19236]
- V469_05070: L,D-transpeptidase [K19236]
- V469_16200: peptidoglycan-binding protein [K19236]
- V469_00545: thiol:disulfide interchange protein [K03673; EC 1.8.4.15]
- V469_17090: peptidylprolyl isomerase [K03767; EC 5.2.1.8]
- V469_00110: membrane protein [K03585]
- V469_06690: hemolysin D [K03585]
- V469_06745: hemolysin D [K03585]
- V469_06985: hemolysin D [K03585]
- V469_15955: hemolysin D [K03585]
- V469_16335: hemolysin D [K03585]
- V469_00105: transporter [K18138]
- V469_06695: multidrug transporter AcrB [K18138]
- V469_06740: RND transporter [K18138]
- V469_06990: multidrug transporter [K18138]
- V469_15960: acriflavine resistance protein B [K18138]
- V469_16330: multidrug transporter AcrB [K18138]
- tolC (V469_02635): outer membrane channel protein [K12340]
- V469_03950: membrane protein [K12340]
- V469_16815: UDP-N-acetylglucosamine acyltransferase [K00677; EC 2.3.1.129]
- V469_08450: hypothetical protein [K14205; EC 2.3.2.3]
